Citrate cycle (TCA cycle) in Bacteroides salyersiae (metagenomic species pangenome msp_0037)
Subsystem of Gut microbiome atlas model msp_0037, a genome-scale metabolic model of Bacteroides salyersiae (metagenomic species pangenome msp_0037). It holds 11 reactions.
The model file names no subsystems; reactions are grouped by the subsystem or pathway that their identifiers have in BiGG, VMH, KEGG or MetaCyc, so a group may be only a fragment of its pathway.

1. Oxalosuccinate:NADP+ oxidoreductase (decarboxylating), EC 1.1.1.42
   H+ + Oxalosuccinate -> CO2 + 2-Oxoglutarate  (cytosol)

2. 2-oxoglutarate:ferredoxin oxidoreductase (decarboxylating), EC 1.2.7.3
   CoA + 2-Oxoglutarate + 2 Oxidizedferredoxin -> CO2 + 2 H+ + Succinyl-CoA + 2 Reducedferredoxin  (cytosol)

3. Succinate:CoA ligase (ADP-forming), EC 6.2.1.4, 6.2.1.5
   ATP + CoA + Succinate <-> ADP + Phosphate + Succinyl-CoA  (cytosol)

4. (S)-malate:NAD+ oxidoreductase, EC 1.1.1.37
   NAD + L-Malate <-> NADH + Oxaloacetate + H+  (cytosol)

5. Pyruvate:carbon-dioxide ligase (ADP-forming), EC 6.4.1.1
   ATP + Pyruvate + H2CO3 <-> ADP + Phosphate + Oxaloacetate + H+  (cytosol)

6. Citrate oxaloacetate-lyase ((pro-3S)-CH2COO- -> acetyl-CoA), EC 2.3.3.1, 2.3.3.3, 4.1.3.7
   H2O + Acetyl-CoA + Oxaloacetate -> CoA + H+ + Citrate  (cytosol)

7. citrate hydro-lyase, EC 4.2.1.3, 4.2.1.4
   Citrate <-> H2O + cis-Aconitate  (cytosol)

8. isocitrate hydro-lyase, EC 4.2.1.3
   Isocitrate <-> H2O + cis-Aconitate  (cytosol)

9. (S)-Malate hydro-lyase, EC 4.2.1.2
   L-Malate <-> H2O + Fumarate  (cytosol)

10. Succinate:ubiquinone oxidoreductase, EC 1.3.5.1
   Succinate + Q <-> Fumarate + QH2  (cytosol)

11. Isocitrate:NADP+ oxidoreductase (decarboxylating), EC 1.1.1.42
   NADPH + H+ + Oxalosuccinate -> NADP + Isocitrate  (cytosol)